Phosphatidylethanolamine Biosynthesis PE(24:0/18:0) (SMP0167183, PW168852)

Organism: Rattus norvegicus
Category: Metabolite Pathway / Metabolic
Propagated by homology from SMP0015843

Summary
Phosphatidylethanolamines (PE) are a class of phospholipids that incorporate a phosphoric acid headgroup into a diacylglycerol backbone. They are the second most abundant phospholipid in eukaryotic cell membranes, and contrary to phosphatidylcholine, it is concentrated with phosphatidylserine in the cell membrane's inner leaflet. In Homo sapiens, there exist two phosphatidylethanolamine biosynthesis pathways. In the visualization, all enzymes that are dark green in colour are membrane-localized. The first pathway synthesizes phosphatidylethanolamine from ethanolamine via the Kennedy pathway. First, the cytosol-localized enzyme choline/ethanolamine kinase catalyzes the conversion of choline into phosphocholine. Second, choline-phosphate cytidylyltransferase, localized to the endoplasmic reticulum membrane, catalyzes the conversion of phosphocholine to CDP-choline. Last, choline/ethanolaminephosphotransferase catalyzes phosphatidylcholine biosynthesis from CDP-choline. It requires either magnesium or manganese ions as cofactors. Phosphatidylethanolamine is also synthesized from phosphatidylserine at the mitochondrial inner membrane by phosphatidylserine decarboxylase. Phosphatidylserine, itself, is synthesized using a base-exchange reaction with phosphatidylcholine. This reaction is catalyzed by phosphatidylserine synthase which is located in the endoplasmic reticulum membrane.

Reactions among these elements
1. Ethanolamine + Adenosine triphosphate => O-Phosphoethanolamine + Adenosine diphosphate + Hydrogen Ion; catalyst: Choline/ethanolamine kinase (Chka)
2. CDP-ethanolamine + DG(24:0/18:0/0:0) => Cytidine monophosphate + PE(24:0/18:0); catalyst: Choline/ethanolaminephosphotransferase
3. PC(24:0/18:0) + L-Serine => Choline + PS(24:0/18:0); catalyst: Phosphatidylserine synthase
4. PS(24:0/18:0) => PE(24:0/18:0) + Carbon dioxide; catalyst: Phosphatidylserine decarboxylase

Proteins
Choline/ethanolamine kinase; Choline-phosphate cytidylyltransferase B; PhosphatidylSerine SYnthase; Choline/EthanolaminePhosphoTransferase

Genes in the diagram
Etnk2, Pcyt1b, Ptdss1, Pisd, Selenoi

Metabolites
Adenosine diphosphate; Adenosine triphosphate; Carbon dioxide; CDP-ethanolamine; Choline; Cytidine monophosphate; Cytidine triphosphate; DG(24:0/18:0/0:0); Ethanolamine; Hydrogen Ion; L-Serine; O-Phosphoethanolamine; PC(24:0/18:0); PE(24:0/18:0); Phosphatidylcholine; PS(24:0/18:0); Pyrophosphate

References
PMID 15057822, PMID 15632090, PMID 22673903